GCF_020709385.1 (pascalaldo/bigg_models_data): Transport, Outer Membrane
Organism: an organism or community that the file does not name
13 reactions.
The model file names no subsystems; reactions are grouped by the subsystem or pathway that their identifiers have in BiGG, VMH, KEGG or MetaCyc, so a group may be only a fragment of its pathway.

- Carbon monoxide [extracellular space] ⇌ Carbon monoxide [periplasm]. Co transport via diffusion (extracellular to periplasm), spontaneous (no gene). MetaNetX MNXR96863.
Boundary reactions, extracellular space, both ways: (2R,4S)-2-methyl-2,3,3,4-tetrahydroxytetrahydrofuran; Beta alanylL alanine; Beta alanyl beta alanine; Beta alanylL glycine; Beta alanylL leucine; Beta Alaninamide; L-Carnosine; Guanine.
Boundary reactions, periplasm, both ways: Flavin adenine dinucleotide oxidized; FMN C17H19N4O9P; 3 Hydroxy 4Z decenic acid; 3 Hydroxydodecanoic acid.